AGORA 1.03 Eubacterium rectale ATCC 33656: Exchange/demand reaction
Organism: Eubacterium rectale ATCC 33656
164 reactions and 113 genes.

- ATP + Water -> ADP + proton + hydrogenphosphate in the cytosol. Demand for ATP, Cytosolic, no gene assigned.
- Pyridoxamine <-> in the extracellular space. exchange reaction for Pyridoxamine, encoded by 515619.16.peg.3023.
- Pyridoxal <-> in the extracellular space. exchange reaction for Pyridoxal, encoded by 515619.16.peg.3023.
- Pyridoxine <-> in the extracellular space. exchange reaction for Pyridoxine, encoded by 515619.16.peg.3023.
- -> DNA replication in the cytosol. DNA replication, encoded by (515619.16.peg.2088 or 515619.16.peg.6) and 515619.16.peg.5 and (515619.16.peg.2467 or 515619.16.peg.3270 or 515619.16.peg.721 or 515619.16.peg.2157) and (515619.16.peg.3276 or 515619.16.peg.1951 or 515619.16.peg.3253) and 515619.16.peg.1457 and 515619.16.peg.957 and 515619.16.peg.1358 and (515619.16.peg.3280 or 515619.16.peg.2313 or 515619.16.peg.2975 or 515619.16.peg.1868) and 515619.16.peg.1464 and 515619.16.peg.2984 and 515619.16.peg.1463 and 515619.16.peg.2089 and 515619.16.peg.1648 and 515619.16.peg.1 and 515619.16.peg.301 and 515619.16.peg.1260 and 515619.16.peg.2 and 515619.16.peg.2146 and 515619.16.peg.475 and 515619.16.peg.2028.
- -> Protein biosynthesis in the cytosol. Protein biosynthesis, encoded by (515619.16.peg.55 or 515619.16.peg.71) and 515619.16.peg.389 and 515619.16.peg.390 and 515619.16.peg.386 and 515619.16.peg.376 and 515619.16.peg.2974 and 515619.16.peg.1304 and 515619.16.peg.387 and 515619.16.peg.378 and 515619.16.peg.377 and 515619.16.peg.1342 and 515619.16.peg.909 and 515619.16.peg.2068 and 515619.16.peg.370 and 515619.16.peg.1812 and 515619.16.peg.1529 and 515619.16.peg.339 and 515619.16.peg.382 and 515619.16.peg.1825 and 515619.16.peg.1610 and 515619.16.peg.1667 and 515619.16.peg.399 and 515619.16.peg.1813 and 515619.16.peg.1060 and 515619.16.peg.177 and 515619.16.peg.481 and 515619.16.peg.392 and 515619.16.peg.2144 and (515619.16.peg.1058 or 515619.16.peg.2666) and 515619.16.peg.2731 and 515619.16.peg.379 and 515619.16.peg.3373 and 515619.16.peg.2730 and 515619.16.peg.334 and 515619.16.peg.1783 and 515619.16.peg.1782 and 515619.16.peg.1353 and 515619.16.peg.1015 and 515619.16.peg.398 and 515619.16.peg.375 and 515619.16.peg.2976 and 515619.16.peg.383 and 515619.16.peg.384 and 515619.16.peg.953 and 515619.16.peg.338 and 515619.16.peg.2914 and 515619.16.peg.380 and 515619.16.peg.385 and 515619.16.peg.388 and 515619.16.peg.1061 and 515619.16.peg.391 and 515619.16.peg.2667 and 515619.16.peg.1670 and 515619.16.peg.1657 and 515619.16.peg.2353 and 515619.16.peg.1059 and 515619.16.peg.333 and 515619.16.peg.1769 and 515619.16.peg.374 and 515619.16.peg.381 and 515619.16.peg.1458 and 515619.16.peg.400 and 515619.16.peg.2970 and 515619.16.peg.335 and 515619.16.peg.2047 and 515619.16.peg.373 and 515619.16.peg.1367 and 515619.16.peg.397 and 515619.16.peg.329 and 515619.16.peg.1363 and 515619.16.peg.403 and 515619.16.peg.1531.
- -> RNA transcription in the cytosol. RNA transcription, encoded by 515619.16.peg.472 and 515619.16.peg.2156 and 515619.16.peg.3372 and 515619.16.peg.401 and 515619.16.peg.1366 and 515619.16.peg.337 and 515619.16.peg.1357 and 515619.16.peg.336 and 515619.16.peg.1778.
Boundary reactions, cytosol, leaves the system: 4-Hydroxy-benzyl alcohol; 5-deoxyribose; 5-Methylthio-D-ribose; Hydroquinone; cardiolipin (tetratetradecanoyl, n-C14:0); cardiolipin (tetrahexadecanoyl, n-C16:0); cardiolipin (tetraoctadecanoyl, n-C18:0); cardiolipin (12-methyl-tetradecanoyl, anteiso-C15); cardiolipin (14-methyl-hexadecanoyl, anteiso-C17); cardiolipin (13-methyl-tetradecanoyl, iso-C15); cardiolipin (14-methyl-pentadecanoyl, iso-C16); cardiolipin (15-methyl-hexadecanoyl, iso-C17); 5-Deoxyadenosine.
Boundary reactions, cytosol, both ways: 4,5-dihydroxy-2,3-pentanedione; Produced biomass; Peptidoglycan polymer (n-1 subunits); 5,6-Dimethylbenzimidazole; Reduced glutathione.
Boundary reactions, extracellular space, both ways: 1,2-Diacyl-sn-glycerol (dioctadecanoyl, n-C18:0); 4-Aminobutanoate; chenodeoxycholate; L-cystine; Tyr-194 of apo-glycogenin protein (primer for glycogen synthesis); acetate; acetaldehyde; N-acetyl-D-glucosamine; Adenosylcobalamin; L-alanine; L-alanyl-L-aspartate; L-alanyl-L-glutamine; L-alanyl-L-glutamate; L-alanylglycine; L-alanyl-L-histidine; L-alanyl-L-leucine; L-alanyl-L-threonine; Amylopectin, 900 repeat units; amylose (n=300 repeat units, alpha-1,4-glc); L-arabinose; Arabinoxylan, 30 xyl_D, 18 arab_L, 3 gal, 3 glc_D; Arabinotriose; Arbutin; Arsenobetaine; L-asparagine; L-aspartate(1-); Biotin; butyrate; calcium(2+); Cob(I)alamin; Cob(II)alamin; Cadmium; cellobiose; L-cysteinylglycine; Cholate; Chloride; carbon dioxide; Co2+; chromate; Cu2+; L-cysteine; Dextrin; glycochenodeoxycholate; ethanol; Fe2+; Fe3+; Folate; Formate; D-Fructose; Fumarate; D-Galactose; galactitol; D-Galacturonate; D-Glucosamine; glycocholate; D-glucose; L-glutamine; L-glutamate(1-); Glycine; Glycyl-L-asparagine; Glycyl-L-aspartate; glycine betaine; Glycerol 3-phosphate; Gly-Cys; Glycyl-L-glutamine; Glycyl-L-glutamate; glycogen, structure 2 (glycogenin-1,6-{7[1,4-Glc], 4[1,4-Glc]}); glycogen, structure 4 (glycogenin-1,6-{2[1,4-Glc], [1,4-Glc]}); glycogen, structure 5 (glycogenin-2[1,4-Glc]); Glycylleucine; Glycyl-L-methionine; Glycylphenylalanine; Glycylproline; Glycyl-L-tyrosine; Oxidized glutathione; Reduced glutathione; proton; Hydrogen; Water; Hexadecanoate (n-C16:0); Hg2+; L-histidine; Hypoxanthine; indole-3-acetate; Chicory inulin, 30 monosaccharide units (29 fru, 1 glc) on average; potassium; (S)-lactate; Lactose; L-leucine; L-lysinium(1+); Maltose; Maltohexaose; maltotriose; D-Mannose; mannotriose (beta-1,4); Melibiose; methanol; L-methionine; L-methionyl-L-alanine; magnesium; Mn2+; D-Mannitol; Menaquinone 7; Sodium; Nicotinate; Ammonium; O2; octadecanoate (n-C18:0); Lead; pectins; L-phenylalanine; hydrogenphosphate; L-proline; Putrescine; pullulan (n=1200 repeat units, alpha-1,4 and alph-1,6 bounds); Raffinose; Reduced riboflavin; Riboflavin; Salicin; D-glucitol; sulfate; Spermidine; starch, structure 1 (1,6-{7[1,4-Glc], 4[1,4-Glc]}); starch, structure 2 (1,6-{2[1,4-Glc], [1,4-Glc]}); Stachyose; Succinate; Sucrose; Taurine; taurocholate; taurochenodeoxycholate; L-threonine; Trehalose; thiosulfate(2-); tetradecanoate (n-C14:0); L-tyrosine; uracil; aldehydo-D-xylose; Oat spelt xylan, MW 79200 (DOI: 10.1002/masy.200551405) = 528 xyl_D; Zinc.

Genes: 515619.16.peg.3023, 515619.16.peg.2088, 515619.16.peg.6, 515619.16.peg.5, 515619.16.peg.2467, 515619.16.peg.3270, 515619.16.peg.721, 515619.16.peg.2157, 515619.16.peg.3276, 515619.16.peg.1951, 515619.16.peg.3253, 515619.16.peg.1457, 515619.16.peg.957, 515619.16.peg.1358, 515619.16.peg.3280, 515619.16.peg.2313, 515619.16.peg.2975, 515619.16.peg.1868, 515619.16.peg.1464, 515619.16.peg.2984, 515619.16.peg.1463, 515619.16.peg.2089, 515619.16.peg.1648, 515619.16.peg.1, 515619.16.peg.301, 515619.16.peg.1260, 515619.16.peg.2, 515619.16.peg.2146, 515619.16.peg.475, 515619.16.peg.2028, 515619.16.peg.55, 515619.16.peg.71, 515619.16.peg.389, 515619.16.peg.390, 515619.16.peg.386, 515619.16.peg.376, 515619.16.peg.2974, 515619.16.peg.1304, 515619.16.peg.387, 515619.16.peg.378, 515619.16.peg.377, 515619.16.peg.1342, 515619.16.peg.909, 515619.16.peg.2068, 515619.16.peg.370, 515619.16.peg.1812, 515619.16.peg.1529, 515619.16.peg.339, 515619.16.peg.382, 515619.16.peg.1825, 515619.16.peg.1610, 515619.16.peg.1667, 515619.16.peg.399, 515619.16.peg.1813, 515619.16.peg.1060, 515619.16.peg.177, 515619.16.peg.481, 515619.16.peg.392, 515619.16.peg.2144, 515619.16.peg.1058, 515619.16.peg.2666, 515619.16.peg.2731, 515619.16.peg.379, 515619.16.peg.3373, 515619.16.peg.2730, 515619.16.peg.334, 515619.16.peg.1783, 515619.16.peg.1782, 515619.16.peg.1353, 515619.16.peg.1015, 515619.16.peg.398, 515619.16.peg.375, 515619.16.peg.2976, 515619.16.peg.383, 515619.16.peg.384, 515619.16.peg.953, 515619.16.peg.338, 515619.16.peg.2914, 515619.16.peg.380, 515619.16.peg.385, 515619.16.peg.388, 515619.16.peg.1061, 515619.16.peg.391, 515619.16.peg.2667, 515619.16.peg.1670, 515619.16.peg.1657, 515619.16.peg.2353, 515619.16.peg.1059, 515619.16.peg.333, 515619.16.peg.1769, 515619.16.peg.374, 515619.16.peg.381, 515619.16.peg.1458, 515619.16.peg.400, 515619.16.peg.2970, 515619.16.peg.335, 515619.16.peg.2047, 515619.16.peg.373, 515619.16.peg.1367, 515619.16.peg.397, 515619.16.peg.329, 515619.16.peg.1363, 515619.16.peg.403, 515619.16.peg.1531, 515619.16.peg.472, 515619.16.peg.2156, 515619.16.peg.3372, 515619.16.peg.401, 515619.16.peg.1366, 515619.16.peg.337, 515619.16.peg.1357, 515619.16.peg.336, 515619.16.peg.1778